octAcidModel (SysBioChalmers/workshops): Reactions with no subsystem (part 9 of 11)
Organism: Saccharomyces cerevisiae S288C
2250 reactions and 700 genes.

reaction | equation | compartment | EC | gene rule | PMID
PS decarboxylase (1-18:1, 2-16:1), vacuolar membrane | H+ + phosphatidyl-L-serine (1-18:1, 2-16:1) => CO2 + phosphatidylethanolamine (1-18:1, 2-16:1) | vacuolar membrane | - | PSD2 | -
PS decarboxylase (1-16:0, 2-18:1), vacuolar membrane | H+ + phosphatidyl-L-serine (1-16:0, 2-18:1) => CO2 + phosphatidylethanolamine (1-16:0, 2-18:1) | vacuolar membrane | - | PSD2 | -
PS decarboxylase (1-16:1, 2-18:1), vacuolar membrane | H+ + phosphatidyl-L-serine (1-16:1, 2-18:1) => CO2 + phosphatidylethanolamine (1-16:1, 2-18:1) | vacuolar membrane | - | PSD2 | -
PS decarboxylase (1-18:0, 2-18:1), vacuolar membrane | H+ + phosphatidyl-L-serine (1-18:0, 2-18:1) => CO2 + phosphatidylethanolamine (1-18:0, 2-18:1) | vacuolar membrane | - | PSD2 | -
PS decarboxylase (1-18:1, 2-18:1), vacuolar membrane | H+ + phosphatidyl-L-serine (1-18:1, 2-18:1) => CO2 + phosphatidylethanolamine (1-18:1, 2-18:1) | vacuolar membrane | - | PSD2 | -
phosphatidylinositol 4-kinase (1-16:0, 2-16:1), vacuolar membrane | 1-phosphatidyl-1D-myo-inositol (1-16:0, 2-16:1) + ATP => H+ + ADP + 1-phosphatidyl-1D-myo-inositol 4-phosphate (1-16:0, 2-16:1) | vacuolar membrane | - | LSB6 | -
phosphatidylinositol 4-kinase (1-16:1, 2-16:1), vacuolar membrane | ATP + 1-phosphatidyl-1D-myo-inositol (1-16:1, 2-16:1) => H+ + ADP + 1-phosphatidyl-1D-myo-inositol 4-phosphate (1-16:1, 2-16:1) | vacuolar membrane | - | LSB6 | -
phosphatidylinositol 4-kinase (1-18:0, 2-16:1), vacuolar membrane | ATP + 1-phosphatidyl-1D-myo-inositol (1-18:0, 2-16:1) => H+ + ADP + 1-phosphatidyl-1D-myo-inositol 4-phosphate (1-18:0, 2-16:1) | vacuolar membrane | - | LSB6 | -
phosphatidylinositol 4-kinase (1-18:1, 2-16:1), vacuolar membrane | ATP + 1-phosphatidyl-1D-myo-inositol (1-18:1, 2-16:1) => H+ + ADP + 1-phosphatidyl-1D-myo-inositol 4-phosphate (1-18:1, 2-16:1) | vacuolar membrane | - | LSB6 | -
phosphatidylinositol 4-kinase (1-16:0, 2-18:1), vacuolar membrane | ATP + 1-phosphatidyl-1D-myo-inositol (1-16:0, 2-18:1) => H+ + ADP + 1-phosphatidyl-1D-myo-inositol 4-phosphate (1-16:0, 2-18:1) | vacuolar membrane | - | LSB6 | -
phosphatidylinositol 4-kinase (1-16:1, 2-18:1), vacuolar membrane | ATP + 1-phosphatidyl-1D-myo-inositol (1-16:1, 2-18:1) => H+ + ADP + 1-phosphatidyl-1D-myo-inositol 4-phosphate (1-16:1, 2-18:1) | vacuolar membrane | - | LSB6 | -
phosphatidylinositol 4-kinase (1-18:0, 2-18:1), vacuolar membrane | ATP + 1-phosphatidyl-1D-myo-inositol (1-18:0, 2-18:1) => H+ + ADP + 1-phosphatidyl-1D-myo-inositol 4-phosphate (1-18:0, 2-18:1) | vacuolar membrane | - | LSB6 | -
phosphatidylinositol 4-kinase (1-18:1, 2-18:1), vacuolar membrane | ATP + 1-phosphatidyl-1D-myo-inositol (1-18:1, 2-18:1) => H+ + ADP + 1-phosphatidyl-1D-myo-inositol 4-phosphate (1-18:1, 2-18:1) | vacuolar membrane | - | LSB6 | -
phosphatidylinositol 4-kinase (1-16:0, 2-16:1), nucleus | ATP + 1-phosphatidyl-1D-myo-inositol (1-16:0, 2-16:1) => ADP + H+ + 1-phosphatidyl-1D-myo-inositol 4-phosphate (1-16:0, 2-16:1) | nucleus | - | PIK1 | -
PI 4-P 5-kinase (1-16:0, 2-16:1), nucleus | ATP + 1-phosphatidyl-1D-myo-inositol 4-phosphate (1-16:0, 2-16:1) => ADP + H+ + 1-phosphatidyl-1D-myo-inositol 4,5-bisphosphate (1-16:0, 2-16:1) | nucleus | - | MSS4 | -
PI 4,5-P2 phospholipase C (1-16:0, 2-16:1), nucleus | H2O + 1-phosphatidyl-1D-myo-inositol 4,5-bisphosphate (1-16:0, 2-16:1) => 1D-myo-inositol 1,4,5-trisphosphate + H+ + diglyceride (1-16:0, 2-16:1) | nucleus | - | PLC1 | -
inositol-1,4,5-triphosphate 6-kinase, nucleus | 1D-myo-inositol 1,4,5-trisphosphate + ATP + H+ => 1D-myo-inositol 1,4,5,6-tetrakisphosphate + ADP | nucleus | - | ARG82 | -
inositol-1,4,5,6- tetrakisphosphate 3-kinase, nucleus | 1D-myo-inositol 1,4,5,6-tetrakisphosphate + ATP + H+ => ADP + myo-inositol 1,3,4,5,6-pentakisphosphate | nucleus | - | ARG82 | -
inositol-1,3,4,5,6-pentakisphosphate 2-kinase | ATP + H+ + myo-inositol 1,3,4,5,6-pentakisphosphate => ADP + myo-inositol hexakisphosphate | nucleus | - | IPK1 | -
inositol-1,4,5-trisphosphate 3-kinase, nucleus | 1D-myo-inositol 1,4,5-trisphosphate + ATP + H+ => 1D-myo-inositol 1,3,4,5-tetrakisphosphate + ADP | nucleus | - | ARG82 | -
inositol-1,3,4,5-triphosphate 6-kinase, nucleus | 1D-myo-inositol 1,3,4,5-tetrakisphosphate + ATP + H+ => ADP + myo-inositol 1,3,4,5,6-pentakisphosphate | nucleus | - | ARG82 | -
phosphatidylinositol 4-kinase (1-16:1, 2-16:1), nucleus | ATP + 1-phosphatidyl-1D-myo-inositol (1-16:1, 2-16:1) => ADP + H+ + 1-phosphatidyl-1D-myo-inositol 4-phosphate (1-16:1, 2-16:1) | nucleus | - | PIK1 | -
PI 4-P 5-kinase (1-16:1, 2-16:1), nucleus | ATP + 1-phosphatidyl-1D-myo-inositol 4-phosphate (1-16:1, 2-16:1) => ADP + H+ + 1-phosphatidyl-1D-myo-inositol 4,5-bisphosphate (1-16:1, 2-16:1) | nucleus | - | MSS4 | -
PI 4,5-P2 phospholipase C (1-16:1, 2-16:1), nucleus | H2O + 1-phosphatidyl-1D-myo-inositol 4,5-bisphosphate (1-16:1, 2-16:1) => 1D-myo-inositol 1,4,5-trisphosphate + H+ + diglyceride (1-16:1, 2-16:1) | nucleus | - | PLC1 | -
phosphatidylinositol 4-kinase (1-18:0, 2-16:1), nucleus | ATP + 1-phosphatidyl-1D-myo-inositol (1-18:0, 2-16:1) => ADP + H+ + 1-phosphatidyl-1D-myo-inositol 4-phosphate (1-18:0, 2-16:1) | nucleus | - | PIK1 | -
PI 4-P 5-kinase (1-18:0, 2-16:1), nucleus | ATP + 1-phosphatidyl-1D-myo-inositol 4-phosphate (1-18:0, 2-16:1) => ADP + H+ + 1-phosphatidyl-1D-myo-inositol 4,5-bisphosphate (1-18:0, 2-16:1) | nucleus | - | MSS4 | -
PI 4,5-P2 phospholipase C (1-18:0, 2-16:1), nucleus | H2O + 1-phosphatidyl-1D-myo-inositol 4,5-bisphosphate (1-18:0, 2-16:1) => 1D-myo-inositol 1,4,5-trisphosphate + H+ + diglyceride (1-18:0, 2-16:1) | nucleus | - | PLC1 | -
phosphatidylinositol 4-kinase (1-18:1, 2-16:1), nucleus | ATP + 1-phosphatidyl-1D-myo-inositol (1-18:1, 2-16:1) => ADP + H+ + 1-phosphatidyl-1D-myo-inositol 4-phosphate (1-18:1, 2-16:1) | nucleus | - | PIK1 | -
PI 4-P 5-kinase (1-18:1, 2-16:1), nucleus | ATP + 1-phosphatidyl-1D-myo-inositol 4-phosphate (1-18:1, 2-16:1) => ADP + H+ + 1-phosphatidyl-1D-myo-inositol 4,5-bisphosphate (1-18:1, 2-16:1) | nucleus | - | MSS4 | -
PI 4,5-P2 phospholipase C (1-18:1, 2-16:1), nucleus | H2O + 1-phosphatidyl-1D-myo-inositol 4,5-bisphosphate (1-18:1, 2-16:1) => 1D-myo-inositol 1,4,5-trisphosphate + H+ + diglyceride (1-18:1, 2-16:1) | nucleus | - | PLC1 | -
phosphatidylinositol 4-kinase (1-16:0, 2-18:1), nucleus | ATP + 1-phosphatidyl-1D-myo-inositol (1-16:0, 2-18:1) => ADP + H+ + 1-phosphatidyl-1D-myo-inositol 4-phosphate (1-16:0, 2-18:1) | nucleus | - | PIK1 | -
PI 4-P 5-kinase (1-16:0, 2-18:1), nucleus | ATP + 1-phosphatidyl-1D-myo-inositol 4-phosphate (1-16:0, 2-18:1) => ADP + H+ + 1-phosphatidyl-1D-myo-inositol 4,5-bisphosphate (1-16:0, 2-18:1) | nucleus | - | MSS4 | -
PI 4,5-P2 phospholipase C (1-16:0, 2-18:1), nucleus | H2O + 1-phosphatidyl-1D-myo-inositol 4,5-bisphosphate (1-16:0, 2-18:1) => 1D-myo-inositol 1,4,5-trisphosphate + H+ + diglyceride (1-16:0, 2-18:1) | nucleus | - | PLC1 | -
phosphatidylinositol 4-kinase (1-16:1, 2-18:1), nucleus | ATP + 1-phosphatidyl-1D-myo-inositol (1-16:1, 2-18:1) => ADP + H+ + 1-phosphatidyl-1D-myo-inositol 4-phosphate (1-16:1, 2-18:1) | nucleus | - | PIK1 | -
PI 4-P 5-kinase (1-16:1, 2-18:1), nucleus | ATP + 1-phosphatidyl-1D-myo-inositol 4-phosphate (1-16:1, 2-18:1) => ADP + H+ + 1-phosphatidyl-1D-myo-inositol 4,5-bisphosphate (1-16:1, 2-18:1) | nucleus | - | MSS4 | -
PI 4,5-P2 phospholipase C (1-16:1, 2-18:1), nucleus | H2O + 1-phosphatidyl-1D-myo-inositol 4,5-bisphosphate (1-16:1, 2-18:1) => 1D-myo-inositol 1,4,5-trisphosphate + H+ + diglyceride (1-16:1, 2-18:1) | nucleus | - | PLC1 | -
phosphatidylinositol 4-kinase (1-18:0, 2-18:1), nucleus | ATP + 1-phosphatidyl-1D-myo-inositol (1-18:0, 2-18:1) => ADP + H+ + 1-phosphatidyl-1D-myo-inositol 4-phosphate (1-18:0, 2-18:1) | nucleus | - | PIK1 | -
PI 4-P 5-kinase (1-18:0, 2-18:1), nucleus | ATP + 1-phosphatidyl-1D-myo-inositol 4-phosphate (1-18:0, 2-18:1) => ADP + H+ + 1-phosphatidyl-1D-myo-inositol 4,5-bisphosphate (1-18:0, 2-18:1) | nucleus | - | MSS4 | -
PI 4,5-P2 phospholipase C (1-18:0, 2-18:1), nucleus | H2O + 1-phosphatidyl-1D-myo-inositol 4,5-bisphosphate (1-18:0, 2-18:1) => 1D-myo-inositol 1,4,5-trisphosphate + H+ + diglyceride (1-18:0, 2-18:1) | nucleus | - | PLC1 | -
phosphatidylinositol 4-kinase (1-18:1, 2-18:1), nucleus | ATP + 1-phosphatidyl-1D-myo-inositol (1-18:1, 2-18:1) => ADP + H+ + 1-phosphatidyl-1D-myo-inositol 4-phosphate (1-18:1, 2-18:1) | nucleus | - | PIK1 | -
PI 4-P 5-kinase (1-18:1, 2-18:1), nucleus | ATP + 1-phosphatidyl-1D-myo-inositol 4-phosphate (1-18:1, 2-18:1) => ADP + H+ + 1-phosphatidyl-1D-myo-inositol 4,5-bisphosphate (1-18:1, 2-18:1) | nucleus | - | MSS4 | -
PI 4,5-P2 phospholipase C (1-18:1, 2-18:1), nucleus | H2O + 1-phosphatidyl-1D-myo-inositol 4,5-bisphosphate (1-18:1, 2-18:1) => 1D-myo-inositol 1,4,5-trisphosphate + H+ + diglyceride (1-18:1, 2-18:1) | nucleus | - | PLC1 | -
phosphatidylinositol 3-kinase (1-16:0, 2-16:1), vacuolar membrane | 1-phosphatidyl-1D-myo-inositol (1-16:0, 2-16:1) + ATP => H+ + ADP + 1-phosphatidyl-1D-myo-inositol 3-phosphate (1-16:0, 2-16:1) | vacuolar membrane | - | VPS15 and VPS34 | -
PI 3-P 5-kinase (1-16:0, 2-16:1), vacuolar membrane | ATP + 1-phosphatidyl-1D-myo-inositol 3-phosphate (1-16:0, 2-16:1) => H+ + ADP + 1-phosphatidyl-1D-myo-inositol 3,5-bisphosphate (1-16:0, 2-16:1) | vacuolar membrane | - | FAB1 | -
PI 3,5-P2 phosphatase (1-16:0, 2-16:1), vacuolar membrane | H2O + 1-phosphatidyl-1D-myo-inositol 3,5-bisphosphate (1-16:0, 2-16:1) => phosphate + 1-phosphatidyl-1D-myo-inositol 3-phosphate (1-16:0, 2-16:1) | vacuolar membrane | - | VAC14 and FIG4 | -
phosphatidylinositol 3-kinase (1-16:1, 2-16:1), vacuolar membrane | ATP + 1-phosphatidyl-1D-myo-inositol (1-16:1, 2-16:1) => H+ + ADP + 1-phosphatidyl-1D-myo-inositol 3-phosphate (1-16:1, 2-16:1) | vacuolar membrane | - | VPS15 and VPS34 | -
PI 3-P 5-kinase (1-16:1, 2-16:1), vacuolar membrane | ATP + 1-phosphatidyl-1D-myo-inositol 3-phosphate (1-16:1, 2-16:1) => H+ + ADP + 1-phosphatidyl-1D-myo-inositol 3,5-bisphosphate (1-16:1, 2-16:1) | vacuolar membrane | - | FAB1 | -
PI 3,5-P2 phosphatase (1-16:1, 2-16:1), vacuolar membrane | H2O + 1-phosphatidyl-1D-myo-inositol 3,5-bisphosphate (1-16:1, 2-16:1) => phosphate + 1-phosphatidyl-1D-myo-inositol 3-phosphate (1-16:1, 2-16:1) | vacuolar membrane | - | VAC14 and FIG4 | -
phosphatidylinositol 3-kinase (1-18:0, 2-16:1), vacuolar membrane | ATP + 1-phosphatidyl-1D-myo-inositol (1-18:0, 2-16:1) => H+ + ADP + 1-phosphatidyl-1D-myo-inositol 3-phosphate (1-18:0, 2-16:1) | vacuolar membrane | - | VPS15 and VPS34 | -
PI 3-P 5-kinase (1-18:0, 2-16:1), vacuolar membrane | ATP + 1-phosphatidyl-1D-myo-inositol 3-phosphate (1-18:0, 2-16:1) => H+ + ADP + 1-phosphatidyl-1D-myo-inositol 3,5-bisphosphate (1-18:0, 2-16:1) | vacuolar membrane | - | FAB1 | -
PI 3,5-P2 phosphatase (1-18:0, 2-16:1), vacuolar membrane | H2O + 1-phosphatidyl-1D-myo-inositol 3,5-bisphosphate (1-18:0, 2-16:1) => phosphate + 1-phosphatidyl-1D-myo-inositol 3-phosphate (1-18:0, 2-16:1) | vacuolar membrane | - | VAC14 and FIG4 | -
phosphatidylinositol 3-kinase (1-18:1, 2-16:1), vacuolar membrane | ATP + 1-phosphatidyl-1D-myo-inositol (1-18:1, 2-16:1) => H+ + ADP + 1-phosphatidyl-1D-myo-inositol 3-phosphate (1-18:1, 2-16:1) | vacuolar membrane | - | VPS15 and VPS34 | -
PI 3-P 5-kinase (1-18:1, 2-16:1), vacuolar membrane | ATP + 1-phosphatidyl-1D-myo-inositol 3-phosphate (1-18:1, 2-16:1) => H+ + ADP + 1-phosphatidyl-1D-myo-inositol 3,5-bisphosphate (1-18:1, 2-16:1) | vacuolar membrane | - | FAB1 | -
PI 3,5-P2 phosphatase (1-18:1, 2-16:1), vacuolar membrane | H2O + 1-phosphatidyl-1D-myo-inositol 3,5-bisphosphate (1-18:1, 2-16:1) => phosphate + 1-phosphatidyl-1D-myo-inositol 3-phosphate (1-18:1, 2-16:1) | vacuolar membrane | - | VAC14 and FIG4 | -
phosphatidylinositol 3-kinase (1-16:0, 2-18:1), vacuolar membrane | ATP + 1-phosphatidyl-1D-myo-inositol (1-16:0, 2-18:1) => H+ + ADP + 1-phosphatidyl-1D-myo-inositol 3-phosphate (1-16:0, 2-18:1) | vacuolar membrane | - | VPS15 and VPS34 | -
PI 3-P 5-kinase (1-16:0, 2-18:1), vacuolar membrane | ATP + 1-phosphatidyl-1D-myo-inositol 3-phosphate (1-16:0, 2-18:1) => H+ + ADP + 1-phosphatidyl-1D-myo-inositol 3,5-bisphosphate (1-16:0, 2-18:1) | vacuolar membrane | - | FAB1 | -
PI 3,5-P2 phosphatase (1-16:0, 2-18:1), vacuolar membrane | H2O + 1-phosphatidyl-1D-myo-inositol 3,5-bisphosphate (1-16:0, 2-18:1) => phosphate + 1-phosphatidyl-1D-myo-inositol 3-phosphate (1-16:0, 2-18:1) | vacuolar membrane | - | VAC14 and FIG4 | -
phosphatidylinositol 3-kinase (1-16:1, 2-18:1), vacuolar membrane | ATP + 1-phosphatidyl-1D-myo-inositol (1-16:1, 2-18:1) => H+ + ADP + 1-phosphatidyl-1D-myo-inositol 3-phosphate (1-16:1, 2-18:1) | vacuolar membrane | - | VPS15 and VPS34 | -
PI 3-P 5-kinase (1-16:1, 2-18:1), vacuolar membrane | ATP + 1-phosphatidyl-1D-myo-inositol 3-phosphate (1-16:1, 2-18:1) => H+ + ADP + 1-phosphatidyl-1D-myo-inositol 3,5-bisphosphate (1-16:1, 2-18:1) | vacuolar membrane | - | FAB1 | -
PI 3,5-P2 phosphatase (1-16:1, 2-18:1), vacuolar membrane | H2O + 1-phosphatidyl-1D-myo-inositol 3,5-bisphosphate (1-16:1, 2-18:1) => phosphate + 1-phosphatidyl-1D-myo-inositol 3-phosphate (1-16:1, 2-18:1) | vacuolar membrane | - | VAC14 and FIG4 | -
phosphatidylinositol 3-kinase (1-18:0, 2-18:1), vacuolar membrane | ATP + 1-phosphatidyl-1D-myo-inositol (1-18:0, 2-18:1) => H+ + ADP + 1-phosphatidyl-1D-myo-inositol 3-phosphate (1-18:0, 2-18:1) | vacuolar membrane | - | VPS15 and VPS34 | -
PI 3-P 5-kinase (1-18:0, 2-18:1), vacuolar membrane | ATP + 1-phosphatidyl-1D-myo-inositol 3-phosphate (1-18:0, 2-18:1) => H+ + ADP + 1-phosphatidyl-1D-myo-inositol 3,5-bisphosphate (1-18:0, 2-18:1) | vacuolar membrane | - | FAB1 | -
PI 3,5-P2 phosphatase (1-18:0, 2-18:1), vacuolar membrane | H2O + 1-phosphatidyl-1D-myo-inositol 3,5-bisphosphate (1-18:0, 2-18:1) => phosphate + 1-phosphatidyl-1D-myo-inositol 3-phosphate (1-18:0, 2-18:1) | vacuolar membrane | - | VAC14 and FIG4 | -
phosphatidylinositol 3-kinase (1-18:1, 2-18:1), vacuolar membrane | ATP + 1-phosphatidyl-1D-myo-inositol (1-18:1, 2-18:1) => H+ + ADP + 1-phosphatidyl-1D-myo-inositol 3-phosphate (1-18:1, 2-18:1) | vacuolar membrane | - | VPS15 and VPS34 | -
PI 3-P 5-kinase (1-18:1, 2-18:1), vacuolar membrane | ATP + 1-phosphatidyl-1D-myo-inositol 3-phosphate (1-18:1, 2-18:1) => H+ + ADP + 1-phosphatidyl-1D-myo-inositol 3,5-bisphosphate (1-18:1, 2-18:1) | vacuolar membrane | - | FAB1 | -
PI 3,5-P2 phosphatase (1-18:1, 2-18:1), vacuolar membrane | H2O + 1-phosphatidyl-1D-myo-inositol 3,5-bisphosphate (1-18:1, 2-18:1) => phosphate + 1-phosphatidyl-1D-myo-inositol 3-phosphate (1-18:1, 2-18:1) | vacuolar membrane | - | VAC14 and FIG4 | -
PC phospholipase B (1-16:0, 2-16:1), cell envelope | phosphatidylcholine (1-16:0, 2-16:1) + H2O => H+ + 1-acylglycerophosphocholine (16:0) + palmitoleate | cell envelope | - | PLB1 | -
LPC phospholipase B (16:0), cell envelope | H2O + 1-acylglycerophosphocholine (16:0) => H+ + sn-glycero-3-phosphocholine + palmitate | cell envelope | - | PLB1 | -
PC phospholipase B (1-16:1, 2-16:1), cell envelope | H2O + phosphatidylcholine (1-16:1, 2-16:1) => H+ + palmitoleate + 1-acylglycerophosphocholine (16:1) | cell envelope | - | PLB1 | -
LPC phospholipase B (16:1), cell envelope | H2O + 1-acylglycerophosphocholine (16:1) => H+ + sn-glycero-3-phosphocholine + palmitoleate | cell envelope | - | PLB1 | -
PC phospholipase B (1-18:0, 2-16:1), cell envelope | H2O + phosphatidylcholine (1-18:0, 2-16:1) => H+ + palmitoleate + 1-acylglycerophosphocholine (18:0) | cell envelope | - | PLB1 | -
LPC phospholipase B (18:0), cell envelope | H2O + 1-acylglycerophosphocholine (18:0) => H+ + sn-glycero-3-phosphocholine + stearate | cell envelope | - | PLB1 | -
PC phospholipase B (1-18:1, 2-16:1), cell envelope | H2O + phosphatidylcholine (1-18:1, 2-16:1) => H+ + palmitoleate + 1-acylglycerophosphocholine (18:1) | cell envelope | - | PLB1 | -
LPC phospholipase B (18:1), cell envelope | H2O + 1-acylglycerophosphocholine (18:1) => H+ + sn-glycero-3-phosphocholine + oleate | cell envelope | - | PLB1 | -
PC phospholipase B (1-16:0, 2-18:1), cell envelope | H2O + phosphatidylcholine (1-16:0, 2-18:1) => H+ + 1-acylglycerophosphocholine (16:0) + oleate | cell envelope | - | PLB1 | -
PC phospholipase B (1-16:1, 2-18:1), cell envelope | H2O + phosphatidylcholine (1-16:1, 2-18:1) => H+ + 1-acylglycerophosphocholine (16:1) + oleate | cell envelope | - | PLB1 | -
PC phospholipase B (1-18:0, 2-18:1), cell envelope | H2O + phosphatidylcholine (1-18:0, 2-18:1) => H+ + 1-acylglycerophosphocholine (18:0) + oleate | cell envelope | - | PLB1 | -
PC phospholipase B (1-18:1, 2-18:1), cell envelope | H2O + phosphatidylcholine (1-18:1, 2-18:1) => H+ + 1-acylglycerophosphocholine (18:1) + oleate | cell envelope | - | PLB1 | -
PE phospholipase B (1-16:0, 2-16:1), cell envelope | H2O + phosphatidylethanolamine (1-16:0, 2-16:1) => H+ + palmitoleate + 1-acylglycerophosphoethanolamine (16:0) | cell envelope | - | PLB2 or PLB1 | -
LPE phospholipase B (16:0), cell envelope | H2O + 1-acylglycerophosphoethanolamine (16:0) => H+ + palmitate + sn-glycero-3-phosphoethanolamine | cell envelope | - | PLB2 or PLB1 | -
PE phospholipase B (1-16:1, 2-16:1), cell envelope | H2O + phosphatidylethanolamine (1-16:1, 2-16:1) => H+ + palmitoleate + 1-acylglycerophosphoethanolamine (16:1) | cell envelope | - | PLB2 or PLB1 | -
LPE phospholipase B (16:1), cell envelope | H2O + 1-acylglycerophosphoethanolamine (16:1) => H+ + palmitoleate + sn-glycero-3-phosphoethanolamine | cell envelope | - | PLB2 or PLB1 | -
PE phospholipase B (1-18:0, 2-16:1), cell envelope | H2O + phosphatidylethanolamine (1-18:0, 2-16:1) => H+ + palmitoleate + 1-acylglycerophosphoethanolamine (18:0) | cell envelope | - | PLB2 or PLB1 | -
LPE phospholipase B (18:0), cell envelope | H2O + 1-acylglycerophosphoethanolamine (18:0) => H+ + stearate + sn-glycero-3-phosphoethanolamine | cell envelope | - | PLB2 or PLB1 | -
PE phospholipase B (1-18:1, 2-16:1), cell envelope | H2O + phosphatidylethanolamine (1-18:1, 2-16:1) => H+ + palmitoleate + 1-acylglycerophosphoethanolamine (18:1) | cell envelope | - | PLB2 or PLB1 | -
LPE phospholipase B (18:1), cell envelope | H2O + 1-acylglycerophosphoethanolamine (18:1) => H+ + oleate + sn-glycero-3-phosphoethanolamine | cell envelope | - | PLB2 or PLB1 | -
PE phospholipase B (1-16:0, 2-18:1), cell envelope | H2O + phosphatidylethanolamine (1-16:0, 2-18:1) => H+ + oleate + 1-acylglycerophosphoethanolamine (16:0) | cell envelope | - | PLB2 or PLB1 | -
PE phospholipase B (1-16:1, 2-18:1), cell envelope | H2O + phosphatidylethanolamine (1-16:1, 2-18:1) => H+ + oleate + 1-acylglycerophosphoethanolamine (16:1) | cell envelope | - | PLB2 or PLB1 | -
PE phospholipase B (1-18:0, 2-18:1), cell envelope | H2O + phosphatidylethanolamine (1-18:0, 2-18:1) => H+ + oleate + 1-acylglycerophosphoethanolamine (18:0) | cell envelope | - | PLB2 or PLB1 | -
PE phospholipase B (1-18:1, 2-18:1), cell envelope | H2O + phosphatidylethanolamine (1-18:1, 2-18:1) => H+ + oleate + 1-acylglycerophosphoethanolamine (18:1) | cell envelope | - | PLB2 or PLB1 | -
PS phospholipase B (1-16:0, 2-16:1), cell envelope | H2O + phosphatidyl-L-serine (1-16:0, 2-16:1) => H+ + palmitoleate + 1-acylglycerophosphoserine (16:0) | cell envelope | - | PLB2 or PLB3 | -
LPS phospholipase B (16:0), cell envelope | H2O + 1-acylglycerophosphoserine (16:0) => H+ + palmitate + sn-glycero-3-phosphoserine | cell envelope | - | PLB2 or PLB3 | -
PS phospholipase B (1-16:1, 2-16:1), cell envelope | H2O + phosphatidyl-L-serine (1-16:1, 2-16:1) => H+ + palmitoleate + 1-acylglycerophosphoserine (16:1) | cell envelope | - | PLB2 or PLB3 | -
LPS phospholipase B (16:1), cell envelope | H2O + 1-acylglycerophosphoserine (16:1) => H+ + palmitoleate + sn-glycero-3-phosphoserine | cell envelope | - | PLB2 or PLB3 | -
PS phospholipase B (1-18:0, 2-16:1), cell envelope | H2O + phosphatidyl-L-serine (1-18:0, 2-16:1) => H+ + palmitoleate + 1-acylglycerophosphoserine (18:0) | cell envelope | - | PLB2 or PLB3 | -
LPS phospholipase B (18:0), cell envelope | H2O + 1-acylglycerophosphoserine (18:0) => H+ + stearate + sn-glycero-3-phosphoserine | cell envelope | - | PLB2 or PLB3 | -
PS phospholipase B (1-18:1, 2-16:1), cell envelope | H2O + phosphatidyl-L-serine (1-18:1, 2-16:1) => H+ + palmitoleate + 1-acylglycerophosphoserine (18:1) | cell envelope | - | PLB2 or PLB3 | -
LPS phospholipase B (18:1), cell envelope | H2O + 1-acylglycerophosphoserine (18:1) => H+ + oleate + sn-glycero-3-phosphoserine | cell envelope | - | PLB2 or PLB3 | -
PS phospholipase B (1-16:0, 2-18:1), cell envelope | H2O + phosphatidyl-L-serine (1-16:0, 2-18:1) => H+ + oleate + 1-acylglycerophosphoserine (16:0) | cell envelope | - | PLB2 or PLB3 | -
PS phospholipase B (1-16:1, 2-18:1), cell envelope | H2O + phosphatidyl-L-serine (1-16:1, 2-18:1) => H+ + oleate + 1-acylglycerophosphoserine (16:1) | cell envelope | - | PLB2 or PLB3 | -
PS phospholipase B (1-18:0, 2-18:1), cell envelope | H2O + phosphatidyl-L-serine (1-18:0, 2-18:1) => H+ + oleate + 1-acylglycerophosphoserine (18:0) | cell envelope | - | PLB2 or PLB3 | -
PS phospholipase B (1-18:1, 2-18:1), cell envelope | H2O + phosphatidyl-L-serine (1-18:1, 2-18:1) => H+ + oleate + 1-acylglycerophosphoserine (18:1) | cell envelope | - | PLB2 or PLB3 | -
PI 4,5-P2 phospholipase C (1-16:0, 2-16:1), cytoplasm | H2O + 1-phosphatidyl-1D-myo-inositol 4,5-bisphosphate (1-16:0, 2-16:1) => H+ + diglyceride (1-16:0, 2-16:1) + 1D-myo-inositol 1,4,5-trisphosphate | cytoplasm | - | PLC1 | -
PI 4,5-P2 phospholipase C (1-16:1, 2-16:1), cytoplasm | H2O + 1-phosphatidyl-1D-myo-inositol 4,5-bisphosphate (1-16:1, 2-16:1) => H+ + 1D-myo-inositol 1,4,5-trisphosphate + diglyceride (1-16:1, 2-16:1) | cytoplasm | - | PLC1 | -
PI 4,5-P2 phospholipase C (1-18:0, 2-16:1), cytoplasm | H2O + 1-phosphatidyl-1D-myo-inositol 4,5-bisphosphate (1-18:0, 2-16:1) => H+ + 1D-myo-inositol 1,4,5-trisphosphate + diglyceride (1-18:0, 2-16:1) | cytoplasm | - | PLC1 | -
PI 4,5-P2 phospholipase C (1-18:1, 2-16:1), cytoplasm | H2O + 1-phosphatidyl-1D-myo-inositol 4,5-bisphosphate (1-18:1, 2-16:1) => H+ + 1D-myo-inositol 1,4,5-trisphosphate + diglyceride (1-18:1, 2-16:1) | cytoplasm | - | PLC1 | -
PI 4,5-P2 phospholipase C (1-16:0, 2-18:1), cytoplasm | H2O + 1-phosphatidyl-1D-myo-inositol 4,5-bisphosphate (1-16:0, 2-18:1) => H+ + 1D-myo-inositol 1,4,5-trisphosphate + diglyceride (1-16:0, 2-18:1) | cytoplasm | - | PLC1 | -
PI 4,5-P2 phospholipase C (1-16:1, 2-18:1), cytoplasm | H2O + 1-phosphatidyl-1D-myo-inositol 4,5-bisphosphate (1-16:1, 2-18:1) => H+ + 1D-myo-inositol 1,4,5-trisphosphate + diglyceride (1-16:1, 2-18:1) | cytoplasm | - | PLC1 | -
PI 4,5-P2 phospholipase C (1-18:0, 2-18:1), cytoplasm | H2O + 1-phosphatidyl-1D-myo-inositol 4,5-bisphosphate (1-18:0, 2-18:1) => H+ + 1D-myo-inositol 1,4,5-trisphosphate + diglyceride (1-18:0, 2-18:1) | cytoplasm | - | PLC1 | -
PI 4,5-P2 phospholipase C (1-18:1, 2-18:1), cytoplasm | H2O + 1-phosphatidyl-1D-myo-inositol 4,5-bisphosphate (1-18:1, 2-18:1) => H+ + 1D-myo-inositol 1,4,5-trisphosphate + diglyceride (1-18:1, 2-18:1) | cytoplasm | - | PLC1 | -
PC phospholipase D (1-16:0, 2-16:1), cell envelope | phosphatidylcholine (1-16:0, 2-16:1) + H2O => choline + H+ + phosphatidate (1-16:0, 2-16:1) | cell envelope | - | SPO14 | -
PC phospholipase D (1-16:1, 2-16:1), cell envelope | H2O + phosphatidylcholine (1-16:1, 2-16:1) => choline + H+ + phosphatidate (1-16:1, 2-16:1) | cell envelope | - | SPO14 | -
PC phospholipase D (1-18:0, 2-16:1), cell envelope | H2O + phosphatidylcholine (1-18:0, 2-16:1) => choline + H+ + phosphatidate (1-18:0, 2-16:1) | cell envelope | - | SPO14 | -
PC phospholipase D (1-18:1, 2-16:1), cell envelope | H2O + phosphatidylcholine (1-18:1, 2-16:1) => choline + H+ + phosphatidate (1-18:1, 2-16:1) | cell envelope | - | SPO14 | -
PC phospholipase D (1-16:0, 2-18:1), cell envelope | H2O + phosphatidylcholine (1-16:0, 2-18:1) => choline + H+ + phosphatidate (1-16:0, 2-18:1) | cell envelope | - | SPO14 | -
PC phospholipase D (1-16:1, 2-18:1), cell envelope | H2O + phosphatidylcholine (1-16:1, 2-18:1) => choline + H+ + phosphatidate (1-16:1, 2-18:1) | cell envelope | - | SPO14 | -
PC phospholipase D (1-18:0, 2-18:1), cell envelope | H2O + phosphatidylcholine (1-18:0, 2-18:1) => choline + H+ + phosphatidate (1-18:0, 2-18:1) | cell envelope | - | SPO14 | -
PC phospholipase D (1-18:1, 2-18:1), cell envelope | H2O + phosphatidylcholine (1-18:1, 2-18:1) => choline + H+ + phosphatidate (1-18:1, 2-18:1) | cell envelope | - | SPO14 | -
PI 3-P phosphatase (1-16:0, 2-16:1), ER membrane | H2O + 1-phosphatidyl-1D-myo-inositol 3-phosphate (1-16:0, 2-16:1) => phosphate + 1-phosphatidyl-1D-myo-inositol (1-16:0, 2-16:1) | endoplasmic reticulum membrane | - | SAC1 | -
PI 3-P phosphatase (1-16:1, 2-16:1), ER membrane | H2O + 1-phosphatidyl-1D-myo-inositol 3-phosphate (1-16:1, 2-16:1) => phosphate + 1-phosphatidyl-1D-myo-inositol (1-16:1, 2-16:1) | endoplasmic reticulum membrane | - | SAC1 | -
PI 3-P phosphatase (1-18:0, 2-16:1), ER membrane | H2O + 1-phosphatidyl-1D-myo-inositol 3-phosphate (1-18:0, 2-16:1) => phosphate + 1-phosphatidyl-1D-myo-inositol (1-18:0, 2-16:1) | endoplasmic reticulum membrane | - | SAC1 | -
PI 3-P phosphatase (1-18:1, 2-16:1), ER membrane | H2O + 1-phosphatidyl-1D-myo-inositol 3-phosphate (1-18:1, 2-16:1) => phosphate + 1-phosphatidyl-1D-myo-inositol (1-18:1, 2-16:1) | endoplasmic reticulum membrane | - | SAC1 | -
PI 3-P phosphatase (1-16:0, 2-18:1), ER membrane | H2O + 1-phosphatidyl-1D-myo-inositol 3-phosphate (1-16:0, 2-18:1) => phosphate + 1-phosphatidyl-1D-myo-inositol (1-16:0, 2-18:1) | endoplasmic reticulum membrane | - | SAC1 | -
PI 3-P phosphatase (1-16:1, 2-18:1), ER membrane | H2O + 1-phosphatidyl-1D-myo-inositol 3-phosphate (1-16:1, 2-18:1) => phosphate + 1-phosphatidyl-1D-myo-inositol (1-16:1, 2-18:1) | endoplasmic reticulum membrane | - | SAC1 | -
PI 3-P phosphatase (1-18:0, 2-18:1), ER membrane | H2O + 1-phosphatidyl-1D-myo-inositol 3-phosphate (1-18:0, 2-18:1) => phosphate + 1-phosphatidyl-1D-myo-inositol (1-18:0, 2-18:1) | endoplasmic reticulum membrane | - | SAC1 | -
PI 3-P phosphatase (1-18:1, 2-18:1), ER membrane | H2O + 1-phosphatidyl-1D-myo-inositol 3-phosphate (1-18:1, 2-18:1) => phosphate + 1-phosphatidyl-1D-myo-inositol (1-18:1, 2-18:1) | endoplasmic reticulum membrane | - | SAC1 | -
PI 3-P phosphatase (1-16:0, 2-16:1), Golgi membrane | H2O + 1-phosphatidyl-1D-myo-inositol 3-phosphate (1-16:0, 2-16:1) => phosphate + 1-phosphatidyl-1D-myo-inositol (1-16:0, 2-16:1) | golgi membrane | - | SAC1 | -
phosphatidylinositol 4-kinase (1-16:0, 2-16:1), Golgi membrane | 1-phosphatidyl-1D-myo-inositol (1-16:0, 2-16:1) + ATP => H+ + ADP + 1-phosphatidyl-1D-myo-inositol 4-phosphate (1-16:0, 2-16:1) | golgi membrane | - | FRQ1 and PIK1 | -
PI 4-P phosphatase (1-16:0, 2-16:1), Golgi membrane | H2O + 1-phosphatidyl-1D-myo-inositol 4-phosphate (1-16:0, 2-16:1) => phosphate + 1-phosphatidyl-1D-myo-inositol (1-16:0, 2-16:1) | golgi membrane | - | SAC1 | -
PI 3-P phosphatase (1-16:1, 2-16:1), Golgi membrane | H2O + 1-phosphatidyl-1D-myo-inositol 3-phosphate (1-16:1, 2-16:1) => phosphate + 1-phosphatidyl-1D-myo-inositol (1-16:1, 2-16:1) | golgi membrane | - | SAC1 | -
phosphatidylinositol 4-kinase (1-16:1, 2-16:1), Golgi membrane | ATP + 1-phosphatidyl-1D-myo-inositol (1-16:1, 2-16:1) => H+ + ADP + 1-phosphatidyl-1D-myo-inositol 4-phosphate (1-16:1, 2-16:1) | golgi membrane | - | FRQ1 and PIK1 | -
PI 4-P phosphatase (1-16:1, 2-16:1), Golgi membrane | H2O + 1-phosphatidyl-1D-myo-inositol 4-phosphate (1-16:1, 2-16:1) => phosphate + 1-phosphatidyl-1D-myo-inositol (1-16:1, 2-16:1) | golgi membrane | - | SAC1 | -
PI 3-P phosphatase (1-18:0, 2-16:1), Golgi membrane | H2O + 1-phosphatidyl-1D-myo-inositol 3-phosphate (1-18:0, 2-16:1) => phosphate + 1-phosphatidyl-1D-myo-inositol (1-18:0, 2-16:1) | golgi membrane | - | SAC1 | -
phosphatidylinositol 4-kinase (1-18:0, 2-16:1), Golgi membrane | ATP + 1-phosphatidyl-1D-myo-inositol (1-18:0, 2-16:1) => H+ + ADP + 1-phosphatidyl-1D-myo-inositol 4-phosphate (1-18:0, 2-16:1) | golgi membrane | - | FRQ1 and PIK1 | -
PI 4-P phosphatase (1-18:0, 2-16:1), Golgi membrane | H2O + 1-phosphatidyl-1D-myo-inositol 4-phosphate (1-18:0, 2-16:1) => phosphate + 1-phosphatidyl-1D-myo-inositol (1-18:0, 2-16:1) | golgi membrane | - | SAC1 | -
PI 3-P phosphatase (1-18:1, 2-16:1), Golgi membrane | H2O + 1-phosphatidyl-1D-myo-inositol 3-phosphate (1-18:1, 2-16:1) => phosphate + 1-phosphatidyl-1D-myo-inositol (1-18:1, 2-16:1) | golgi membrane | - | SAC1 | -
phosphatidylinositol 4-kinase (1-18:1, 2-16:1), Golgi membrane | ATP + 1-phosphatidyl-1D-myo-inositol (1-18:1, 2-16:1) => H+ + ADP + 1-phosphatidyl-1D-myo-inositol 4-phosphate (1-18:1, 2-16:1) | golgi membrane | - | FRQ1 and PIK1 | -
PI 4-P phosphatase (1-18:1, 2-16:1), Golgi membrane | H2O + 1-phosphatidyl-1D-myo-inositol 4-phosphate (1-18:1, 2-16:1) => phosphate + 1-phosphatidyl-1D-myo-inositol (1-18:1, 2-16:1) | golgi membrane | - | SAC1 | -
PI 3-P phosphatase (1-16:0, 2-18:1), Golgi membrane | H2O + 1-phosphatidyl-1D-myo-inositol 3-phosphate (1-16:0, 2-18:1) => phosphate + 1-phosphatidyl-1D-myo-inositol (1-16:0, 2-18:1) | golgi membrane | - | SAC1 | -
phosphatidylinositol 4-kinase (1-16:0, 2-18:1), Golgi membrane | ATP + 1-phosphatidyl-1D-myo-inositol (1-16:0, 2-18:1) => H+ + ADP + 1-phosphatidyl-1D-myo-inositol 4-phosphate (1-16:0, 2-18:1) | golgi membrane | - | FRQ1 and PIK1 | -
PI 4-P phosphatase (1-16:0, 2-18:1), Golgi membrane | H2O + 1-phosphatidyl-1D-myo-inositol 4-phosphate (1-16:0, 2-18:1) => phosphate + 1-phosphatidyl-1D-myo-inositol (1-16:0, 2-18:1) | golgi membrane | - | SAC1 | -
PI 3-P phosphatase (1-16:1, 2-18:1), Golgi membrane | H2O + 1-phosphatidyl-1D-myo-inositol 3-phosphate (1-16:1, 2-18:1) => phosphate + 1-phosphatidyl-1D-myo-inositol (1-16:1, 2-18:1) | golgi membrane | - | SAC1 | -
phosphatidylinositol 4-kinase (1-16:1, 2-18:1), Golgi membrane | ATP + 1-phosphatidyl-1D-myo-inositol (1-16:1, 2-18:1) => H+ + ADP + 1-phosphatidyl-1D-myo-inositol 4-phosphate (1-16:1, 2-18:1) | golgi membrane | - | FRQ1 and PIK1 | -
PI 4-P phosphatase (1-16:1, 2-18:1), Golgi membrane | H2O + 1-phosphatidyl-1D-myo-inositol 4-phosphate (1-16:1, 2-18:1) => phosphate + 1-phosphatidyl-1D-myo-inositol (1-16:1, 2-18:1) | golgi membrane | - | SAC1 | -
PI 3-P phosphatase (1-18:0, 2-18:1), Golgi membrane | H2O + 1-phosphatidyl-1D-myo-inositol 3-phosphate (1-18:0, 2-18:1) => phosphate + 1-phosphatidyl-1D-myo-inositol (1-18:0, 2-18:1) | golgi membrane | - | SAC1 | -
phosphatidylinositol 4-kinase (1-18:0, 2-18:1), Golgi membrane | ATP + 1-phosphatidyl-1D-myo-inositol (1-18:0, 2-18:1) => H+ + ADP + 1-phosphatidyl-1D-myo-inositol 4-phosphate (1-18:0, 2-18:1) | golgi membrane | - | FRQ1 and PIK1 | -
PI 4-P phosphatase (1-18:0, 2-18:1), Golgi membrane | H2O + 1-phosphatidyl-1D-myo-inositol 4-phosphate (1-18:0, 2-18:1) => phosphate + 1-phosphatidyl-1D-myo-inositol (1-18:0, 2-18:1) | golgi membrane | - | SAC1 | -
PI 3-P phosphatase (1-18:1, 2-18:1), Golgi membrane | H2O + 1-phosphatidyl-1D-myo-inositol 3-phosphate (1-18:1, 2-18:1) => phosphate + 1-phosphatidyl-1D-myo-inositol (1-18:1, 2-18:1) | golgi membrane | - | SAC1 | -
phosphatidylinositol 4-kinase (1-18:1, 2-18:1), Golgi membrane | ATP + 1-phosphatidyl-1D-myo-inositol (1-18:1, 2-18:1) => H+ + ADP + 1-phosphatidyl-1D-myo-inositol 4-phosphate (1-18:1, 2-18:1) | golgi membrane | - | FRQ1 and PIK1 | -
PI 4-P phosphatase (1-18:1, 2-18:1), Golgi membrane | H2O + 1-phosphatidyl-1D-myo-inositol 4-phosphate (1-18:1, 2-18:1) => phosphate + 1-phosphatidyl-1D-myo-inositol (1-18:1, 2-18:1) | golgi membrane | - | SAC1 | -
PI 3,5-P2 phosphatase (1-16:0, 2-16:1), cell envelope | H2O + 1-phosphatidyl-1D-myo-inositol 3,5-bisphosphate (1-16:0, 2-16:1) => 1-phosphatidyl-1D-myo-inositol 3-phosphate (1-16:0, 2-16:1) + phosphate | cell envelope | - | INP52 or INP53 | -
PI 3-P phosphatase (1-16:0, 2-16:1), cell envelope | H2O + 1-phosphatidyl-1D-myo-inositol 3-phosphate (1-16:0, 2-16:1) => 1-phosphatidyl-1D-myo-inositol (1-16:0, 2-16:1) + phosphate | cell envelope | - | INP52 or INP53 | -
phosphatidylinositol 4-kinase (1-16:0, 2-16:1), cell envelope | ATP + 1-phosphatidyl-1D-myo-inositol (1-16:0, 2-16:1) => H+ + ADP + 1-phosphatidyl-1D-myo-inositol 4-phosphate (1-16:0, 2-16:1) | cell envelope | - | LSB6 or STT4 | -
PI 4-P 5-kinase (1-16:0, 2-16:1), cell envelope | ATP + 1-phosphatidyl-1D-myo-inositol 4-phosphate (1-16:0, 2-16:1) => H+ + ADP + 1-phosphatidyl-1D-myo-inositol 4,5-bisphosphate (1-16:0, 2-16:1) | cell envelope | - | MSS4 | -
PI 4,5-P2 phosphatase (1-16:0, 2-16:1), cell envelope | 1-phosphatidyl-1D-myo-inositol 4,5-bisphosphate (1-16:0, 2-16:1) + H2O => 1-phosphatidyl-1D-myo-inositol 4-phosphate (1-16:0, 2-16:1) + phosphate | cell envelope | - | INP51 or INP52 or INP53 | -
PI 4-P phosphatase (1-16:0, 2-16:1), cell envelope | 1-phosphatidyl-1D-myo-inositol 4-phosphate (1-16:0, 2-16:1) + H2O => 1-phosphatidyl-1D-myo-inositol (1-16:0, 2-16:1) + phosphate | cell envelope | - | INP52 or INP53 | -
PI phospholipase B (1-16:0, 2-16:1), cell envelope | 1-phosphatidyl-1D-myo-inositol (1-16:0, 2-16:1) + H2O => H+ + palmitoleate + 1-acylglycerophosphoinositol (16:0) | cell envelope | - | PLB3 | -
LPI phospholipase B (16:0), cell envelope | H2O + 1-acylglycerophosphoinositol (16:0) => H+ + palmitate + 1-(sn-glycero-3-phospho)-1D-myo-inositol | cell envelope | - | PLB3 | -
PI 3,5-P2 phosphatase (1-16:1, 2-16:1), cell envelope | H2O + 1-phosphatidyl-1D-myo-inositol 3,5-bisphosphate (1-16:1, 2-16:1) => phosphate + 1-phosphatidyl-1D-myo-inositol 3-phosphate (1-16:1, 2-16:1) | cell envelope | - | INP52 or INP53 | -
PI 3-P phosphatase (1-16:1, 2-16:1), cell envelope | H2O + 1-phosphatidyl-1D-myo-inositol 3-phosphate (1-16:1, 2-16:1) => 1-phosphatidyl-1D-myo-inositol (1-16:1, 2-16:1) + phosphate | cell envelope | - | INP52 or INP53 | -
phosphatidylinositol 4-kinase (1-16:1, 2-16:1), cell envelope | ATP + 1-phosphatidyl-1D-myo-inositol (1-16:1, 2-16:1) => H+ + ADP + 1-phosphatidyl-1D-myo-inositol 4-phosphate (1-16:1, 2-16:1) | cell envelope | - | LSB6 or STT4 | -
PI 4-P 5-kinase (1-16:1, 2-16:1), cell envelope | ATP + 1-phosphatidyl-1D-myo-inositol 4-phosphate (1-16:1, 2-16:1) => H+ + ADP + 1-phosphatidyl-1D-myo-inositol 4,5-bisphosphate (1-16:1, 2-16:1) | cell envelope | - | MSS4 | -
PI 4,5-P2 phosphatase (1-16:1, 2-16:1), cell envelope | 1-phosphatidyl-1D-myo-inositol 4,5-bisphosphate (1-16:1, 2-16:1) + H2O => 1-phosphatidyl-1D-myo-inositol 4-phosphate (1-16:1, 2-16:1) + phosphate | cell envelope | - | INP51 or INP52 or INP53 | -
PI 4-P phosphatase (1-16:1, 2-16:1), cell envelope | 1-phosphatidyl-1D-myo-inositol 4-phosphate (1-16:1, 2-16:1) + H2O => 1-phosphatidyl-1D-myo-inositol (1-16:1, 2-16:1) + phosphate | cell envelope | - | INP52 or INP53 | -
PI phospholipase B (1-16:1, 2-16:1), cell envelope | 1-phosphatidyl-1D-myo-inositol (1-16:1, 2-16:1) + H2O => H+ + palmitoleate + 1-acylglycerophosphoinositol (16:1) | cell envelope | - | PLB3 | -
LPI phospholipase B (16:1), cell envelope | H2O + 1-acylglycerophosphoinositol (16:1) => H+ + palmitoleate + 1-(sn-glycero-3-phospho)-1D-myo-inositol | cell envelope | - | PLB3 | -
PI 3,5-P2 phosphatase (1-18:0, 2-16:1), cell envelope | H2O + 1-phosphatidyl-1D-myo-inositol 3,5-bisphosphate (1-18:0, 2-16:1) => phosphate + 1-phosphatidyl-1D-myo-inositol 3-phosphate (1-18:0, 2-16:1) | cell envelope | - | INP52 or INP53 | -
PI 3-P phosphatase (1-18:0, 2-16:1), cell envelope | H2O + 1-phosphatidyl-1D-myo-inositol 3-phosphate (1-18:0, 2-16:1) => 1-phosphatidyl-1D-myo-inositol (1-18:0, 2-16:1) + phosphate | cell envelope | - | INP52 or INP53 | -
phosphatidylinositol 4-kinase (1-18:0, 2-16:1), cell envelope | ATP + 1-phosphatidyl-1D-myo-inositol (1-18:0, 2-16:1) => H+ + ADP + 1-phosphatidyl-1D-myo-inositol 4-phosphate (1-18:0, 2-16:1) | cell envelope | - | LSB6 or STT4 | -
PI 4-P 5-kinase (1-18:0, 2-16:1), cell envelope | ATP + 1-phosphatidyl-1D-myo-inositol 4-phosphate (1-18:0, 2-16:1) => H+ + ADP + 1-phosphatidyl-1D-myo-inositol 4,5-bisphosphate (1-18:0, 2-16:1) | cell envelope | - | MSS4 | -
PI 4,5-P2 phosphatase (1-18:0, 2-16:1), cell envelope | 1-phosphatidyl-1D-myo-inositol 4,5-bisphosphate (1-18:0, 2-16:1) + H2O => 1-phosphatidyl-1D-myo-inositol 4-phosphate (1-18:0, 2-16:1) + phosphate | cell envelope | - | INP51 or INP52 or INP53 | -
PI 4-P phosphatase (1-18:0, 2-16:1), cell envelope | 1-phosphatidyl-1D-myo-inositol 4-phosphate (1-18:0, 2-16:1) + H2O => 1-phosphatidyl-1D-myo-inositol (1-18:0, 2-16:1) + phosphate | cell envelope | - | INP52 or INP53 | -
PI phospholipase B (1-18:0, 2-16:1), cell envelope | 1-phosphatidyl-1D-myo-inositol (1-18:0, 2-16:1) + H2O => H+ + palmitoleate + 1-acylglycerophosphoinositol (18:0) | cell envelope | - | PLB3 | -
LPI phospholipase B (18:0), cell envelope | H2O + 1-acylglycerophosphoinositol (18:0) => H+ + stearate + 1-(sn-glycero-3-phospho)-1D-myo-inositol | cell envelope | - | PLB3 | -
PI 3,5-P2 phosphatase (1-18:1, 2-16:1), cell envelope | H2O + 1-phosphatidyl-1D-myo-inositol 3,5-bisphosphate (1-18:1, 2-16:1) => phosphate + 1-phosphatidyl-1D-myo-inositol 3-phosphate (1-18:1, 2-16:1) | cell envelope | - | INP52 or INP53 | -
PI 3-P phosphatase (1-18:1, 2-16:1), cell envelope | H2O + 1-phosphatidyl-1D-myo-inositol 3-phosphate (1-18:1, 2-16:1) => 1-phosphatidyl-1D-myo-inositol (1-18:1, 2-16:1) + phosphate | cell envelope | - | INP52 or INP53 | -
phosphatidylinositol 4-kinase (1-18:1, 2-16:1), cell envelope | ATP + 1-phosphatidyl-1D-myo-inositol (1-18:1, 2-16:1) => H+ + ADP + 1-phosphatidyl-1D-myo-inositol 4-phosphate (1-18:1, 2-16:1) | cell envelope | - | LSB6 or STT4 | -